Purine metabolism in an organism or community that the file does not name
Subsystem of unknown_taxon_SEED_model (freiburgermsu/CommScores), a genome-scale metabolic model of an organism or community that the file does not name. It holds 97 reactions and 148 genes.
The model file names no subsystems; reactions are grouped by the subsystem or pathway that their identifiers have in BiGG, VMH, KEGG or MetaCyc, so a group may be only a fragment of its pathway.

1. XTP pyrophosphohydrolase (rxn01962_c0), EC 3.6.1.-, 3.6.1.19, 3.6.1.66
   H2O + XTP => PPi + 2 H+ + XMP  (cytosol)
   Genes: BI_S3_assembly.RAST.CDS.2248

2. Xanthosine-5'-phosphate:L-glutamine amido-ligase (AMP-forming) (rxn00917_c0), EC 6.3.5.2
   H2O + ATP + L-Glutamine + XMP => PPi + AMP + L-Glutamate + 3 H+ + GMP  (cytosol)
   Genes: BI_S3_assembly.RAST.CDS.3633 or BI_S3_assembly.RAST.CDS.3633

3. inosine 5 phosphate NADP plus oxidoreductase aminating (rxn00837_c0), EC 1.6.6.8, 1.7.1.7
   NADPH + 2 H+ + GMP => NADP + NH3 + IMP  (cytosol)
   Genes: BI_S3_assembly.RAST.CDS.3220 or BI_S3_assembly.RAST.CDS.3220_mRNA

4. IMP:L-aspartate ligase (GDP-forming) (rxn00838_c0), EC 6.3.4.4
   GTP + L-Aspartate + IMP => Phosphate + GDP + 2 H+ + Adenylosuccinate  (cytosol)
   Genes: BI_S3_assembly.RAST.CDS.3893 or BI_S3_assembly.RAST.CDS.3893_mRNA

5. N6 1 2 dicarboxyethylAMP AMP lyase fumarate forming (rxn00800_c0), EC 4.3.2.2
   Adenylosuccinate <=> AMP + Fumarate  (cytosol)
   Genes: BI_S3_assembly.RAST.CDS.922 or BI_S3_assembly.RAST.CDS.922

6. 1 5 Phosphoribosyl 5 amino 4 N succinocarboxamide imidazole AMP lyase (rxn03136_c0), EC 4.3.2.2
   SAICAR <=> H+ + Fumarate + AICAR  (cytosol)
   Genes: BI_S3_assembly.RAST.CDS.922

7. 1 5 Phosphoribosyl 5 amino 4 imidazolecarboxamide pyrophosphate phosphoribosyltransferase (rxn03039_c0), EC 2.4.2.7
   PPi + H+ + AICAR <=> PRPP + 5-Amino-4-imidazolecarboxyamide  (cytosol)
   Genes: BI_S3_assembly.RAST.CDS.155 or BI_S3_assembly.RAST.CDS.155_mRNA

8. IMP diphosphate phospho D ribosyltransferase (rxn00836_c0), EC 2.4.2.8
   PRPP + HYXN => PPi + H+ + IMP  (cytosol)
   Genes: BI_S3_assembly.RAST.CDS.3250 or BI_S3_assembly.RAST.CDS.3250_mRNA

9. Inosine 5'-monophosphate phosphohydrolase (rxn00831_c0), EC 3.1.3.5, 3.1.3.99
   H2O + IMP => Phosphate + Inosine  (cytosol)
   Genes: BI_S3_assembly.RAST.CDS.168 or BI_S3_assembly.RAST.CDS.3400 or (BI_S3_assembly.RAST.CDS.3400 or BI_S3_assembly.RAST.CDS.3652 or BI_S3_assembly.RAST.CDS.3652_mRNA or BI_S3_assembly.RAST.CDS.4221)

10. inosine phosphate alpha D ribosyltransferase (rxn01358_c0), EC 2.4.2.1, 2.4.2.15
   Phosphate + Inosine <=> HYXN + Ribose 1-phosphate  (cytosol)
   Genes: (BI_S3_assembly.RAST.CDS.3110 or BI_S3_assembly.RAST.CDS.3110_mRNA) or (BI_S3_assembly.RAST.CDS.3060 or BI_S3_assembly.RAST.CDS.3060_mRNA)

11. hypoxanthine NAD plus oxidoreductase (rxn01297_c0), EC 1.17.1.4
   H2O + NAD + HYXN <=> NADH + H+ + XAN  (cytosol)
   Genes: BI_S3_assembly.RAST.CDS.1013 and (BI_S3_assembly.RAST.CDS.1012 or BI_S3_assembly.RAST.CDS.1012_mRNA) and BI_S3_assembly.RAST.CDS.1013

12. xanthine:NAD+ oxidoreductase (rxn01522_c0), EC 1.1.1.204, 1.17.1.4
   H2O + NAD + XAN => NADH + H+ + Urate  (cytosol)
   Genes: BI_S3_assembly.RAST.CDS.1013 and (BI_S3_assembly.RAST.CDS.1012 or BI_S3_assembly.RAST.CDS.1012_mRNA) and BI_S3_assembly.RAST.CDS.1013 and (BI_S3_assembly.RAST.CDS.14 or BI_S3_assembly.RAST.CDS.14_mRNA)

13. Xanthosine ribohydrolase (rxn01545_c0), EC 3.2.2.1, 3.2.2.8
   H2O + Xanthosine <=> D-Ribose + XAN  (cytosol)
   Genes: BI_S3_assembly.RAST.CDS.3146 or BI_S3_assembly.RAST.CDS.3146_mRNA

14. Adenosine ribohydrolase (rxn00927_c0), EC 3.2.2.1, 3.2.2.7, 3.2.2.8
   H2O + Adenosine <=> D-Ribose + Adenine  (cytosol)
   Genes: (BI_S3_assembly.RAST.CDS.3146 or BI_S3_assembly.RAST.CDS.3146_mRNA) and (BI_S3_assembly.RAST.CDS.2400 or BI_S3_assembly.RAST.CDS.2400_mRNA)

15. Inosine ribohydrolase (rxn01299_c0), EC 3.2.2.1, 3.2.2.2, 3.2.2.8
   H2O + Inosine <=> D-Ribose + HYXN  (cytosol)
   Genes: (BI_S3_assembly.RAST.CDS.3146 or BI_S3_assembly.RAST.CDS.3146_mRNA) or (BI_S3_assembly.RAST.CDS.2400 or BI_S3_assembly.RAST.CDS.2400_mRNA)

16. Guanosine ribohydrolase (rxn01226_c0), EC 3.2.2.1, 3.2.2.8
   H2O + Guanosine <=> D-Ribose + Guanine  (cytosol)
   Genes: BI_S3_assembly.RAST.CDS.3146 or BI_S3_assembly.RAST.CDS.3146_mRNA

17. guanosine phosphate alpha D ribosyltransferase (rxn01548_c0), EC 2.4.2.1, 2.4.2.15
   Phosphate + Guanosine <=> Guanine + Ribose 1-phosphate  (cytosol)
   Genes: (BI_S3_assembly.RAST.CDS.3110 or BI_S3_assembly.RAST.CDS.3110_mRNA) or (BI_S3_assembly.RAST.CDS.3060 or BI_S3_assembly.RAST.CDS.3060_mRNA)

18. GMP diphosphate 5 phospho alpha D ribosyltransferase (rxn00915_c0), EC 2.4.2.22, 2.4.2.7, 2.4.2.8
   PRPP + Guanine => PPi + H+ + GMP  (cytosol)
   Genes: (BI_S3_assembly.RAST.CDS.3250 or BI_S3_assembly.RAST.CDS.3250_mRNA) or (BI_S3_assembly.RAST.CDS.4152 or BI_S3_assembly.RAST.CDS.4152_mRNA)

19. Guanosine 5'-monophosphate phosphohydrolase (rxn00913_c0), EC 3.1.3.5
   H2O + GMP => Phosphate + Guanosine  (cytosol)
   Genes: BI_S3_assembly.RAST.CDS.168 or BI_S3_assembly.RAST.CDS.3400 or (BI_S3_assembly.RAST.CDS.3400 or BI_S3_assembly.RAST.CDS.3652 or BI_S3_assembly.RAST.CDS.3652_mRNA or BI_S3_assembly.RAST.CDS.4221)

20. ATP guanosine 5 phosphotransferase (rxn00914_c0), EC 2.7.1.73
   ATP + Guanosine => ADP + H+ + GMP  (cytosol)
   Genes: BI_S3_assembly.RAST.CDS.165 or BI_S3_assembly.RAST.CDS.165_mRNA

21. ATP GMP phosphotransferase (rxn00239_c0), EC 2.7.4.8
   ATP + H+ + GMP <=> ADP + GDP  (cytosol)
   Genes: BI_S3_assembly.RAST.CDS.1756 or BI_S3_assembly.RAST.CDS.1756_mRNA

22. Deoxyguanosine:orthophosphate ribosyltransferase (rxn01446_c0), EC 2.4.2.1, 2.4.2.4
   Phosphate + Deoxyguanosine <=> Guanine + deoxyribose-1-phosphate  (cytosol)
   Genes: (BI_S3_assembly.RAST.CDS.3110 or BI_S3_assembly.RAST.CDS.3110_mRNA) or (BI_S3_assembly.RAST.CDS.3060 or BI_S3_assembly.RAST.CDS.3060_mRNA)

23. Guanine aminohydrolase (rxn01225_c0), EC 3.5.4.3
   H2O + H+ + Guanine => NH3 + XAN  (cytosol)
   Genes: BI_S3_assembly.RAST.CDS.1014 or BI_S3_assembly.RAST.CDS.1014_mRNA or BI_S3_assembly.RAST.CDS.382

24. XMP:pyrophosphate phosphoribosyltransferase (rxn01544_c0), EC 2.4.2.22, 2.4.2.8
   PRPP + XAN => PPi + H+ + XMP  (cytosol)
   Genes: BI_S3_assembly.RAST.CDS.4152 or BI_S3_assembly.RAST.CDS.4152_mRNA

25. Xanthosine 5'-phosphate phosphohydrolase (rxn01961_c0), EC 3.1.3.5
   H2O + XMP => Phosphate + Xanthosine  (cytosol)
   Genes: BI_S3_assembly.RAST.CDS.168 or BI_S3_assembly.RAST.CDS.3400 or (BI_S3_assembly.RAST.CDS.3400 or BI_S3_assembly.RAST.CDS.3652 or BI_S3_assembly.RAST.CDS.3652_mRNA or BI_S3_assembly.RAST.CDS.4221)

26. Xanthosine:orthophosphate ribosyltransferase (rxn01649_c0), EC 2.4.2.-, 2.4.2.1
   Phosphate + Xanthosine <=> XAN + Ribose 1-phosphate  (cytosol)
   Genes: (BI_S3_assembly.RAST.CDS.3110 or BI_S3_assembly.RAST.CDS.3110_mRNA) or (BI_S3_assembly.RAST.CDS.3060 or BI_S3_assembly.RAST.CDS.3060_mRNA)

27. Adenosine phosphate alpha D ribosyltransferase (rxn01138_c0), EC 2.4.2.1
   Phosphate + Adenosine <=> Adenine + Ribose 1-phosphate  (cytosol)
   Genes: (BI_S3_assembly.RAST.CDS.3110 or BI_S3_assembly.RAST.CDS.3110_mRNA) or (BI_S3_assembly.RAST.CDS.3060 or BI_S3_assembly.RAST.CDS.3060_mRNA)

28. AMP phosphoribohydrolase (rxn00131_c0), EC 3.2.2.4
   H2O + AMP <=> ribose-5-phosphate + Adenine  (cytosol)
   Genes: BI_S3_assembly.RAST.CDS.2585 or BI_S3_assembly.RAST.CDS.2585_mRNA

29. AMP diphosphate phospho D ribosyltransferase (rxn00139_c0), EC 2.4.2.7, 2.4.2.8
   PRPP + Adenine => PPi + AMP + H+  (cytosol)
   Genes: BI_S3_assembly.RAST.CDS.155 or BI_S3_assembly.RAST.CDS.155_mRNA

30. Deoxyadenosine:orthophosphate ribosyltransferase (rxn01859_c0), EC 2.4.2.1
   Phosphate + Deoxyadenosine <=> Adenine + deoxyribose-1-phosphate  (cytosol)
   Genes: (BI_S3_assembly.RAST.CDS.3110 or BI_S3_assembly.RAST.CDS.3110_mRNA) or (BI_S3_assembly.RAST.CDS.3060 or BI_S3_assembly.RAST.CDS.3060_mRNA)

31. Deoxyinosine:orthophosphate ribosyltransferase (rxn01985_c0), EC 2.4.2.1, 2.4.2.4
   Phosphate + Deoxyinosine <=> HYXN + deoxyribose-1-phosphate  (cytosol)
   Genes: (BI_S3_assembly.RAST.CDS.3110 or BI_S3_assembly.RAST.CDS.3110_mRNA) or (BI_S3_assembly.RAST.CDS.3060 or BI_S3_assembly.RAST.CDS.3060_mRNA)

32. IMP:NAD+ oxidoreductase (rxn00834_c0), EC 1.1.1.205
   H2O + NAD + IMP <=> NADH + H+ + XMP  (cytosol)
   Genes: BI_S3_assembly.RAST.CDS.3632

33. ATP:inosine 5'-phosphotransferase (rxn00835_c0), EC 2.7.1.73
   ATP + Inosine => ADP + H+ + IMP  (cytosol)
   Genes: BI_S3_assembly.RAST.CDS.165 or BI_S3_assembly.RAST.CDS.165_mRNA

34. IMP 1,2-hydrolase (decyclizing) (rxn00832_c0), EC 2.1.2.3, 3.5.4.10
   H2O + IMP <=> FAICAR  (cytosol)
   Genes: BI_S3_assembly.RAST.CDS.4367

35. 10 Formyltetrahydrofolate 5 phosphoribosyl 5 amino 4 imidazolecarboxamide formyltransferase (rxn03137_c0), EC 2.1.2.3
   10-Formyltetrahydrofolate + AICAR <=> Tetrahydrofolate + FAICAR  (cytosol)
   Genes: BI_S3_assembly.RAST.CDS.4367

36. 10 Formyltetrahydrofolate 5 phosphoribosylglycinamide formyltransferase (rxn03004_c0), EC 2.1.2.2
   10-Formyltetrahydrofolate + GAR <=> H+ + Tetrahydrofolate + N-Formyl-GAR  (cytosol)
   Genes: BI_S3_assembly.RAST.CDS.1162 or BI_S3_assembly.RAST.CDS.1162_mRNA or BI_S3_assembly.RAST.CDS.3654 or BI_S3_assembly.RAST.CDS.3654_mRNA

37. 5 Phosphoribosylformylglycinamide L glutamine amido ligase ADP forming (rxn03084_c0), EC 6.3.5.3
   H2O + ATP + L-Glutamine + N-Formyl-GAR => ADP + Phosphate + L-Glutamate + H+ + 5'-Phosphoribosylformylglycinamidine  (cytosol)
   Genes: BI_S3_assembly.RAST.CDS.3570 and BI_S3_assembly.RAST.CDS.3570

38. 2 Formamido N1 5 phosphoribosylacetamidine cyclo ligase ADP forming (rxn02937_c0), EC 6.3.3.1
   ATP + 5'-Phosphoribosylformylglycinamidine => ADP + Phosphate + H+ + AIR  (cytosol)
   Genes: BI_S3_assembly.RAST.CDS.3655 or BI_S3_assembly.RAST.CDS.3655_mRNA

39. 5 amino 1 5 phospho D ribosylimidazole carbon dioxide ligase ADP forming (rxn05114_c0), EC 6.3.4.18
   ATP + H2CO3 + AIR => ADP + Phosphate + H+ + 5-phosphoribosyl-5-carboxyaminoimidazole  (cytosol)
   Genes: BI_S3_assembly.RAST.CDS.201 or BI_S3_assembly.RAST.CDS.201_mRNA

40. 5-carboxyamino-1-(5-phospho-D-ribosyl)imidazole carboxymutase (rxn05115_c0), EC 5.4.99.18
   5-phosphoribosyl-5-carboxyaminoimidazole <=> 5'-Phosphoribosyl-4-carboxy-5-aminoimidazole  (cytosol)
   Genes: BI_S3_assembly.RAST.CDS.202 or BI_S3_assembly.RAST.CDS.202_mRNA

41. 1 5 Phosphoribosyl 5 amino 4 carboxyimidazole L aspartate ligase ADP forming (rxn03147_c0), EC 6.3.2.6
   ATP + L-Aspartate + 5'-Phosphoribosyl-4-carboxy-5-aminoimidazole => ADP + Phosphate + H+ + SAICAR  (cytosol)
   Genes: BI_S3_assembly.RAST.CDS.3675 or BI_S3_assembly.RAST.CDS.3675_mRNA

42. 5 phosphoribosylamine diphosphate phospho alpha D ribosyltransferase glutamate amidating (rxn00790_c0), EC 2.4.2.14
   H2O + L-Glutamine + PRPP => PPi + L-Glutamate + H+ + 5-Phosphoribosylamine  (cytosol)
   Genes: BI_S3_assembly.RAST.CDS.4320 or BI_S3_assembly.RAST.CDS.4320_mRNA

43. 5-Phospho-D-ribosylamine:glycine ligase (ADP-forming) (rxn02895_c0), EC 6.3.4.13
   ATP + Glycine + 5-Phosphoribosylamine => ADP + Phosphate + H+ + GAR  (cytosol)
   Genes: BI_S3_assembly.RAST.CDS.4368 or BI_S3_assembly.RAST.CDS.4368_mRNA

44. ATP:AMP phosphotransferase (rxn00097_c0), EC 2.7.4.3
   ATP + AMP + H+ <=> 2 ADP  (cytosol)
   Genes: BI_S3_assembly.RAST.CDS.163 or BI_S3_assembly.RAST.CDS.163_mRNA

45. (S)(+)-Allantoin racemase (rxn02761_c0), EC 5.1.99.3
   Allantoin <=> (R)-Allantoin  (cytosol)
   Genes: BI_S3_assembly.RAST.CDS.4186 or BI_S3_assembly.RAST.CDS.4186_mRNA

46. allantoin racemase (rxn39434_c0), EC 5.1.99.3
   (S)-(+)-allantoin <=> (R)-Allantoin  (cytosol)
   Genes: BI_S3_assembly.RAST.CDS.4186 or BI_S3_assembly.RAST.CDS.4186_mRNA

47. 2 Deoxyguanosine 5 triphosphate oxydized thioredoxin 2 oxidoreductase (rxn05234_c0), EC 1.17.4.2
   GTP + trdrd => H2O + dGTP + trdox  (cytosol)
   Genes: BI_S3_assembly.RAST.CDS.3962 or BI_S3_assembly.RAST.CDS.3962_mRNA

48. dGTP pyruvate 2 O phosphotransferase (rxn01354_c0), EC 2.7.1.40
   Pyruvate + dGTP <=> Phosphoenolpyruvate + H+ + dGDP  (cytosol)
   Genes: BI_S3_assembly.RAST.CDS.1196 or BI_S3_assembly.RAST.CDS.1196_mRNA or BI_S3_assembly.RAST.CDS.2709 or BI_S3_assembly.RAST.CDS.2709_mRNA

49. dATP pyruvate 2 O phosphotransferase (rxn00840_c0), EC 2.7.1.40
   Pyruvate + dATP <=> Phosphoenolpyruvate + H+ + dADP  (cytosol)
   Genes: BI_S3_assembly.RAST.CDS.1196 or BI_S3_assembly.RAST.CDS.1196_mRNA or BI_S3_assembly.RAST.CDS.2709 or BI_S3_assembly.RAST.CDS.2709_mRNA

50. ATP dAMP phosphotransferase (rxn01127_c0), EC 2.7.4.11, 2.7.4.3
   ATP + H+ + dAMP <=> ADP + dADP  (cytosol)
   Genes: BI_S3_assembly.RAST.CDS.163 or BI_S3_assembly.RAST.CDS.163_mRNA

51. ATP dADP phosphotransferase (rxn00839_c0), EC 2.7.4.6
   ATP + dADP <=> ADP + dATP  (cytosol)
   Genes: BI_S3_assembly.RAST.CDS.3621 or BI_S3_assembly.RAST.CDS.3621_mRNA

52. ATP:(d)GMP phosphotransferase (rxn01509_c0), EC 2.7.4.12, 2.7.4.8
   ATP + H+ + dGMP <=> ADP + dGDP  (cytosol)
   Genes: BI_S3_assembly.RAST.CDS.1756 or BI_S3_assembly.RAST.CDS.1756_mRNA

53. ATP dGDP phosphotransferase (rxn01353_c0), EC 2.7.4.6
   ATP + dGDP <=> ADP + dGTP  (cytosol)
   Genes: BI_S3_assembly.RAST.CDS.3621 or BI_S3_assembly.RAST.CDS.3621_mRNA

54. dGTP triphosphohydrolase (rxn01352_c0), EC 3.1.5.1
   H2O + dGTP <=> Deoxyguanosine + Triphosphate  (cytosol)
   Genes: BI_S3_assembly.RAST.CDS.3277 or BI_S3_assembly.RAST.CDS.3277_mRNA

55. 2 Deoxyguanosine 5 triphosphate diphosphohydrolase (rxn01351_c0), EC 3.6.1.-, 3.6.1.19
   H2O + dGTP => PPi + 2 H+ + dGMP  (cytosol)
   Genes: BI_S3_assembly.RAST.CDS.3382 or BI_S3_assembly.RAST.CDS.3382_mRNA

56. 2'-Deoxyguanosine 5'-monophosphate phosphohydrolase (rxn01445_c0), EC 3.1.3.5
   H2O + dGMP => Phosphate + Deoxyguanosine  (cytosol)
   Genes: BI_S3_assembly.RAST.CDS.168 or BI_S3_assembly.RAST.CDS.3400 or (BI_S3_assembly.RAST.CDS.3400 or BI_S3_assembly.RAST.CDS.3652 or BI_S3_assembly.RAST.CDS.3652_mRNA or BI_S3_assembly.RAST.CDS.4221)

57. ATP GDP phosphotransferase (rxn00237_c0), EC 2.7.4.6
   ATP + GDP <=> ADP + GTP  (cytosol)
   Genes: BI_S3_assembly.RAST.CDS.3621 or BI_S3_assembly.RAST.CDS.3621_mRNA

58. Adenosine 5'-monophosphate phosphohydrolase (rxn00132_c0), EC 3.1.3.5
   H2O + AMP => Phosphate + Adenosine  (cytosol)
   Genes: BI_S3_assembly.RAST.CDS.168 or BI_S3_assembly.RAST.CDS.3400 or (BI_S3_assembly.RAST.CDS.1520 or BI_S3_assembly.RAST.CDS.1520_mRNA) or BI_S3_assembly.RAST.CDS.412

59. Adenosine aminohydrolase (rxn01137_c0), EC 3.5.4.4
   H2O + H+ + Adenosine => NH3 + Inosine  (cytosol)
   Genes: BI_S3_assembly.RAST.CDS.1117 or BI_S3_assembly.RAST.CDS.1117_mRNA

60. P1 P4 bis5 adenosyl tetraphosphate nucleotidebisphosphohydrolase (rxn00095_c0), EC 3.6.1.41
   H2O + AppppA => 2 ADP  (cytosol)
   Genes: BI_S3_assembly.RAST.CDS.3167 or BI_S3_assembly.RAST.CDS.3167_mRNA

61. GDP phosphohydrolase (rxn00236_c0), EC 3.6.1.42, 3.6.1.5, 3.6.1.6
   H2O + GDP => Phosphate + 2 H+ + GMP  (cytosol)
   Genes: BI_S3_assembly.RAST.CDS.1727 or BI_S3_assembly.RAST.CDS.1727_mRNA

62. ADPribose ribophosphohydrolase (rxn00775_c0), EC 3.6.1.-, 3.6.1.13, 3.6.1.21
   H2O + ADPribose => AMP + 2 H+ + ribose-5-phosphate  (cytosol)
   Genes: BI_S3_assembly.RAST.CDS.2176 or BI_S3_assembly.RAST.CDS.2176_mRNA or BI_S3_assembly.RAST.CDS.4419 or BI_S3_assembly.RAST.CDS.4419_mRNA

63. 2 Deoxyadenosine 5 diphosphate oxidized thioredoxin 2 oxidoreductase (rxn05231_c0), EC 1.17.4.1
   ADP + trdrd => H2O + dADP + trdox  (cytosol)
   Genes: (BI_S3_assembly.RAST.CDS.2356 or BI_S3_assembly.RAST.CDS.2356_mRNA) or (BI_S3_assembly.RAST.CDS.2357 or BI_S3_assembly.RAST.CDS.2357_mRNA) or (BI_S3_assembly.RAST.CDS.3474 or BI_S3_assembly.RAST.CDS.3474_mRNA) or (BI_S3_assembly.RAST.CDS.3473 or BI_S3_assembly.RAST.CDS.3473_mRNA) or (BI_S3_assembly.RAST.CDS.3472 or BI_S3_assembly.RAST.CDS.3472_mRNA)

64. ATP:sulfate adenylyltransferase (rxn00379_c0), EC 2.7.7.4
   ATP + Sulfate <=> PPi + APS  (cytosol)
   Genes: (BI_S3_assembly.RAST.CDS.3392 or BI_S3_assembly.RAST.CDS.3392_mRNA) and (BI_S3_assembly.RAST.CDS.3393 or BI_S3_assembly.RAST.CDS.3393_mRNA)

65. ATP:adenylylsulfate 3'-phosphotransferase (rxn00361_c0), EC 2.7.1.25
   ATP + APS => ADP + 3-phosphoadenylylsulfate + H+  (cytosol)
   Genes: (BI_S3_assembly.RAST.CDS.3393 or BI_S3_assembly.RAST.CDS.3393_mRNA) or (BI_S3_assembly.RAST.CDS.3394 or BI_S3_assembly.RAST.CDS.3394_mRNA)

66. GTP pyruvate 2 O phosphotransferase (rxn00304_c0), EC 2.7.1.40
   Pyruvate + GTP => GDP + Phosphoenolpyruvate + H+  (cytosol)
   Genes: BI_S3_assembly.RAST.CDS.1196 or BI_S3_assembly.RAST.CDS.1196_mRNA or BI_S3_assembly.RAST.CDS.2709 or BI_S3_assembly.RAST.CDS.2709_mRNA

67. ATP GTP 3 diphosphotransferase (rxn00303_c0), EC 2.7.6.5
   ATP + GTP => AMP + 2 H+ + Guanosine 5'-triphosphate,3'-diphosphate  (cytosol)
   Genes: BI_S3_assembly.RAST.CDS.3381 or BI_S3_assembly.RAST.CDS.1758

68. Guanosine 3'-diphosphate 5'-triphosphate 5'-phosphohydrolase (rxn02449_c0), EC 3.6.1.11, 3.6.1.40
   H2O + Guanosine 5'-triphosphate,3'-diphosphate => Phosphate + H+ + Guanosine 3',5'-bis(diphosphate)  (cytosol)
   Genes: BI_S3_assembly.RAST.CDS.4221

69. guanosine 3 5 bisdiphosphate 3 diphosphohydrolase (rxn00242_c0), EC 3.1.7.2
   H2O + Guanosine 3',5'-bis(diphosphate) => PPi + GDP  (cytosol)
   Genes: BI_S3_assembly.RAST.CDS.1758

70. ATP diphosphate lyase cyclizing 3 5 cyclic AMP forming (rxn00065_c0), EC 4.6.1.1
   ATP => PPi + H+ + cAMP  (cytosol)
   Genes: BI_S3_assembly.RAST.CDS.4243 or BI_S3_assembly.RAST.CDS.4243_mRNA

71. Adenosine 3',5'-phosphate 5'-nucleotidohydrolase (rxn00140_c0), EC 3.1.4.17, 3.1.4.53
   H2O + cAMP <=> AMP + H+  (cytosol)
   Genes: BI_S3_assembly.RAST.CDS.2178 or BI_S3_assembly.RAST.CDS.2178_mRNA

72. 2',3'-Cyclic AMP 3'-nucleotidohydrolase (rxn02521_c0), EC 3.1.4.16
   H2O + 2',3'-Cyclic AMP => H+ + 3'-AMP  (cytosol)
   Genes: BI_S3_assembly.RAST.CDS.3924

73. 2',3'-Cyclic GMP 3'-nucleotidohydrolase (rxn03483_c0), EC 3.1.4.16
   H2O + 2',3'-Cyclic GMP => H+ + Gp  (cytosol)
   Genes: BI_S3_assembly.RAST.CDS.3924

74. GTP phosphohydrolase (vesicle-releasing) (rxn00241_c0), EC 3.6.1.15, 3.6.1.5, 3.6.5.1
   H2O + GTP => Phosphate + GDP + H+  (cytosol)
   Genes: BI_S3_assembly.RAST.CDS.3879 or BI_S3_assembly.RAST.CDS.3879_mRNA

75. 2'-Deoxyadenosine 5'-monophosphate phosphohydrolase (rxn01507_c0), EC 3.1.3.5
   H2O + dAMP => Phosphate + Deoxyadenosine  (cytosol)
   Genes: BI_S3_assembly.RAST.CDS.168 or BI_S3_assembly.RAST.CDS.3400 or (BI_S3_assembly.RAST.CDS.3400 or BI_S3_assembly.RAST.CDS.3652 or BI_S3_assembly.RAST.CDS.3652_mRNA or BI_S3_assembly.RAST.CDS.4221)

76. Deoxyadenosine aminohydrolase (rxn01858_c0), EC 3.5.4.4
   H2O + H+ + Deoxyadenosine => NH3 + Deoxyinosine  (cytosol)
   Genes: BI_S3_assembly.RAST.CDS.1117 or BI_S3_assembly.RAST.CDS.1117_mRNA

77. GTP diphosphohydrolase diphosphate forming (rxn00301_c0), EC 3.6.1.19, 3.6.1.8
   H2O + GTP => PPi + 2 H+ + GMP  (cytosol)
   Genes: BI_S3_assembly.RAST.CDS.3382 or BI_S3_assembly.RAST.CDS.3382_mRNA

78. 2 Deoxyguanosine 5 diphosphate oxidized thioredoxin 2 oxidoreductase (rxn05233_c0), EC 1.17.4.1
   GDP + trdrd => H2O + dGDP + trdox  (cytosol)
   Genes: BI_S3_assembly.RAST.CDS.4223 or ((BI_S3_assembly.RAST.CDS.2357 or BI_S3_assembly.RAST.CDS.2357_mRNA) and (BI_S3_assembly.RAST.CDS.2356 or BI_S3_assembly.RAST.CDS.2356_mRNA)) or ((BI_S3_assembly.RAST.CDS.3472 or BI_S3_assembly.RAST.CDS.3472_mRNA) and (BI_S3_assembly.RAST.CDS.3473 or BI_S3_assembly.RAST.CDS.3473_mRNA)) or (BI_S3_assembly.RAST.CDS.3474 or BI_S3_assembly.RAST.CDS.3474_mRNA)

79. ATP:carbamate phosphotransferase (rxn00114_c0), EC 2.7.2.2
   ATP + CO2 + NH3 <=> ADP + 2 H+ + Carbamoylphosphate  (cytosol)
   Genes: BI_S3_assembly.RAST.CDS.200 or BI_S3_assembly.RAST.CDS.200_mRNA or BI_S3_assembly.RAST.CDS.431 or BI_S3_assembly.RAST.CDS.431_mRNA

80. Carbamoyl-phosphate:oxamate carbamoyltransferase (rxn02104_c0), EC 2.1.3.5
   Carbamoylphosphate + Oxamate => Phosphate + Oxalurate  (cytosol)
   Genes: BI_S3_assembly.RAST.CDS.4183 or BI_S3_assembly.RAST.CDS.4183_mRNA

81. (S)-Ureidoglycolate:NADP+ oxidoreductase (rxn02103_c0), EC 1.1.1.154
   NADP + Ureidoglycolate <=> NADPH + H+ + Oxalurate  (cytosol)
   Genes: BI_S3_assembly.RAST.CDS.196 or BI_S3_assembly.RAST.CDS.196_mRNA

82. (S)-Ureidoglycolate:NAD+ oxidoreductase (rxn02102_c0), EC 1.1.1.154, 1.1.1.350
   NAD + Ureidoglycolate <=> NADH + H+ + Oxalurate  (cytosol)
   Genes: BI_S3_assembly.RAST.CDS.196 or BI_S3_assembly.RAST.CDS.196_mRNA

83. ATP diphosphohydrolase diphosphate forming (rxn00063_c0), EC 3.6.1.8
   H2O + ATP => PPi + AMP + 2 H+  (cytosol)
   Genes: (BI_S3_assembly.RAST.CDS.3382 or BI_S3_assembly.RAST.CDS.3382_mRNA) or (BI_S3_assembly.RAST.CDS.706 or BI_S3_assembly.RAST.CDS.706_mRNA)

84. 5-Hydroxyisourate amidohydrolase (rxn04453_c0), EC 3.5.2.17
   H2O + 5-Hydroxyisourate => H+ + 5-Hydroxy-2-oxo-4-ureido-2,5-dihydro-1H-imidazole-5-carboxylate  (cytosol)
   Genes: BI_S3_assembly.RAST.CDS.4177 or BI_S3_assembly.RAST.CDS.4177_mRNA

85. rxn04457 (rxn04457_c0)
   5-Hydroxy-2-oxo-4-ureido-2,5-dihydro-1H-imidazole-5-carboxylate => CO2 + (R)-Allantoin  (cytosol)
   Genes: unknown gene

86. ATP dIDP phosphotransferase (rxn02517_c0), EC 2.7.4.6
   ATP + dIDP <=> ADP + dITP  (cytosol)
   Genes: BI_S3_assembly.RAST.CDS.3621 or BI_S3_assembly.RAST.CDS.3621_mRNA

87. 2'-Deoxyinosine-5'-triphosphate pyrophosphohydrolase (rxn02518_c0), EC 3.6.1.-, 3.6.1.19
   H2O + dITP => PPi + 2 H+ + dIMP  (cytosol)
   Genes: BI_S3_assembly.RAST.CDS.2248

88. 2 Deoxyadenosine 5 triphosphate oxydized thioredoxin 2 oxidoreductase (rxn05232_c0), EC 1.17.4.2
   ATP + trdrd => H2O + dATP + trdox  (cytosol)
   Genes: BI_S3_assembly.RAST.CDS.3962 or BI_S3_assembly.RAST.CDS.3962_mRNA

89. (S)(+)-Allantoin amidohydrolase (rxn15334_c0), EC 3.5.2.5
   H2O + (S)-(+)-allantoin => H+ + Allantoate  (cytosol)
   Genes: BI_S3_assembly.RAST.CDS.191 or BI_S3_assembly.RAST.CDS.191_mRNA

90. allantoate amidinohydrolase (decarboxylating) (rxn01747_c0), EC 3.5.3.9
   H2O + 2 H+ + Allantoate => CO2 + NH3 + Ureidoglycine  (cytosol)
   Genes: BI_S3_assembly.RAST.CDS.195 or BI_S3_assembly.RAST.CDS.195_mRNA

91. Ureidoglycine aminohydrolase (rxn03842_c0), EC 3.5.3.-, 3.5.3.26
   H2O + Ureidoglycine <=> NH3 + Ureidoglycolate  (cytosol)
   Genes: BI_S3_assembly.RAST.CDS.195 or BI_S3_assembly.RAST.CDS.195_mRNA

92. S ureidoglycolate urea lyase glyoxylate forming (rxn00562_c0), EC 4.3.2.3
   Ureidoglycolate <=> Glyoxalate + Urea  (cytosol)
   Genes: BI_S3_assembly.RAST.CDS.185 or BI_S3_assembly.RAST.CDS.185_mRNA

93. Urea amidohydrolase (rxn00101_c0), EC 3.5.1.5
   H2O + 2 H+ + Urea => CO2 + 2 NH3  (cytosol)
   Genes: ((BI_S3_assembly.RAST.CDS.2159 or BI_S3_assembly.RAST.CDS.2159_mRNA) and (BI_S3_assembly.RAST.CDS.2157 or BI_S3_assembly.RAST.CDS.2157_mRNA) and (BI_S3_assembly.RAST.CDS.2158 or BI_S3_assembly.RAST.CDS.2158_mRNA)) or (BI_S3_assembly.RAST.CDS.2154 or BI_S3_assembly.RAST.CDS.2154_mRNA) or (BI_S3_assembly.RAST.CDS.2160 or BI_S3_assembly.RAST.CDS.2160_mRNA) or (BI_S3_assembly.RAST.CDS.2155 or BI_S3_assembly.RAST.CDS.2155_mRNA) or (BI_S3_assembly.RAST.CDS.2156 or BI_S3_assembly.RAST.CDS.2156_mRNA)

94. ATP_hydrolysis (rxn00062_c0), EC 3.6.1.15, 3.6.1.3, 3.6.1.5
   ATP + H2O => ADP + Phosphate + H+  (cytosol)
   Genes: unknown gene

95. Inosine 5'-triphosphate pyrophosphohydrolase (rxn00514_c0), EC 3.6.1.-, 3.6.1.19, 3.6.1.8
   H2O + ITP => PPi + 2 H+ + IMP  (cytosol)
   Genes: BI_S3_assembly.RAST.CDS.2248

96. ATP IDP phosphotransferase (rxn00515_c0), EC 2.7.4.6
   ATP + IDP <=> ADP + ITP  (cytosol)
   Genes: BI_S3_assembly.RAST.CDS.3621 or BI_S3_assembly.RAST.CDS.3621_mRNA

97. ITP phosphohydrolase (rxn00513_c0), EC 3.6.1.-, 3.6.1.15, 3.6.1.5
   H2O + ITP => Phosphate + H+ + IDP  (cytosol)
   Genes: (BI_S3_assembly.RAST.CDS.3120 or BI_S3_assembly.RAST.CDS.3120_mRNA) or BI_S3_assembly.RAST.CDS.3120

Genes: BI_S3_assembly.RAST.CDS.3250, BI_S3_assembly.RAST.CDS.3250_mRNA, BI_S3_assembly.RAST.CDS.3110, BI_S3_assembly.RAST.CDS.3110_mRNA, BI_S3_assembly.RAST.CDS.3060, BI_S3_assembly.RAST.CDS.3060_mRNA, BI_S3_assembly.RAST.CDS.922, BI_S3_assembly.RAST.CDS.155, BI_S3_assembly.RAST.CDS.155_mRNA, BI_S3_assembly.RAST.CDS.1013, BI_S3_assembly.RAST.CDS.1012, BI_S3_assembly.RAST.CDS.1012_mRNA, BI_S3_assembly.RAST.CDS.2248, BI_S3_assembly.RAST.CDS.2178, BI_S3_assembly.RAST.CDS.2178_mRNA, BI_S3_assembly.RAST.CDS.3393, BI_S3_assembly.RAST.CDS.3393_mRNA, BI_S3_assembly.RAST.CDS.3394, BI_S3_assembly.RAST.CDS.3394_mRNA, BI_S3_assembly.RAST.CDS.1758, BI_S3_assembly.RAST.CDS.3220, BI_S3_assembly.RAST.CDS.3220_mRNA, BI_S3_assembly.RAST.CDS.163, BI_S3_assembly.RAST.CDS.163_mRNA, BI_S3_assembly.RAST.CDS.4186, BI_S3_assembly.RAST.CDS.4186_mRNA, BI_S3_assembly.RAST.CDS.168, BI_S3_assembly.RAST.CDS.3400, BI_S3_assembly.RAST.CDS.3652, BI_S3_assembly.RAST.CDS.3652_mRNA, BI_S3_assembly.RAST.CDS.4221, BI_S3_assembly.RAST.CDS.2585, BI_S3_assembly.RAST.CDS.2585_mRNA, BI_S3_assembly.RAST.CDS.1196, BI_S3_assembly.RAST.CDS.1196_mRNA, BI_S3_assembly.RAST.CDS.2709, BI_S3_assembly.RAST.CDS.2709_mRNA, BI_S3_assembly.RAST.CDS.3633, BI_S3_assembly.RAST.CDS.3962, BI_S3_assembly.RAST.CDS.3962_mRNA, BI_S3_assembly.RAST.CDS.196, BI_S3_assembly.RAST.CDS.196_mRNA, BI_S3_assembly.RAST.CDS.14, BI_S3_assembly.RAST.CDS.14_mRNA, BI_S3_assembly.RAST.CDS.3146, BI_S3_assembly.RAST.CDS.3146_mRNA, BI_S3_assembly.RAST.CDS.2400, BI_S3_assembly.RAST.CDS.2400_mRNA, BI_S3_assembly.RAST.CDS.4320, BI_S3_assembly.RAST.CDS.4320_mRNA, BI_S3_assembly.RAST.CDS.3621, BI_S3_assembly.RAST.CDS.3621_mRNA, BI_S3_assembly.RAST.CDS.1520, BI_S3_assembly.RAST.CDS.1520_mRNA, BI_S3_assembly.RAST.CDS.412, BI_S3_assembly.RAST.CDS.4183, BI_S3_assembly.RAST.CDS.4183_mRNA, BI_S3_assembly.RAST.CDS.3893, BI_S3_assembly.RAST.CDS.3893_mRNA, BI_S3_assembly.RAST.CDS.3277, BI_S3_assembly.RAST.CDS.3277_mRNA, BI_S3_assembly.RAST.CDS.3167, BI_S3_assembly.RAST.CDS.3167_mRNA, BI_S3_assembly.RAST.CDS.1756, BI_S3_assembly.RAST.CDS.1756_mRNA, BI_S3_assembly.RAST.CDS.4152, BI_S3_assembly.RAST.CDS.4152_mRNA, BI_S3_assembly.RAST.CDS.3675, BI_S3_assembly.RAST.CDS.3675_mRNA, BI_S3_assembly.RAST.CDS.1727, BI_S3_assembly.RAST.CDS.1727_mRNA, BI_S3_assembly.RAST.CDS.4367, BI_S3_assembly.RAST.CDS.202, BI_S3_assembly.RAST.CDS.202_mRNA, BI_S3_assembly.RAST.CDS.2176, BI_S3_assembly.RAST.CDS.2176_mRNA, BI_S3_assembly.RAST.CDS.4419, BI_S3_assembly.RAST.CDS.4419_mRNA, BI_S3_assembly.RAST.CDS.195, BI_S3_assembly.RAST.CDS.195_mRNA, BI_S3_assembly.RAST.CDS.4368, BI_S3_assembly.RAST.CDS.4368_mRNA, BI_S3_assembly.RAST.CDS.2356, BI_S3_assembly.RAST.CDS.2356_mRNA, BI_S3_assembly.RAST.CDS.2357, BI_S3_assembly.RAST.CDS.2357_mRNA, BI_S3_assembly.RAST.CDS.3474, BI_S3_assembly.RAST.CDS.3474_mRNA, BI_S3_assembly.RAST.CDS.3473, BI_S3_assembly.RAST.CDS.3473_mRNA, BI_S3_assembly.RAST.CDS.3472, BI_S3_assembly.RAST.CDS.3472_mRNA, BI_S3_assembly.RAST.CDS.3392, BI_S3_assembly.RAST.CDS.3392_mRNA, BI_S3_assembly.RAST.CDS.165, BI_S3_assembly.RAST.CDS.165_mRNA, BI_S3_assembly.RAST.CDS.3381, BI_S3_assembly.RAST.CDS.4243, BI_S3_assembly.RAST.CDS.4243_mRNA, BI_S3_assembly.RAST.CDS.2159, BI_S3_assembly.RAST.CDS.2159_mRNA, BI_S3_assembly.RAST.CDS.2157, BI_S3_assembly.RAST.CDS.2157_mRNA, BI_S3_assembly.RAST.CDS.2158, BI_S3_assembly.RAST.CDS.2158_mRNA, BI_S3_assembly.RAST.CDS.2154, BI_S3_assembly.RAST.CDS.2154_mRNA, BI_S3_assembly.RAST.CDS.2160, BI_S3_assembly.RAST.CDS.2160_mRNA, BI_S3_assembly.RAST.CDS.2155, BI_S3_assembly.RAST.CDS.2155_mRNA, BI_S3_assembly.RAST.CDS.2156, BI_S3_assembly.RAST.CDS.2156_mRNA, BI_S3_assembly.RAST.CDS.3655, BI_S3_assembly.RAST.CDS.3655_mRNA, BI_S3_assembly.RAST.CDS.3924, BI_S3_assembly.RAST.CDS.185, BI_S3_assembly.RAST.CDS.185_mRNA, BI_S3_assembly.RAST.CDS.3632, BI_S3_assembly.RAST.CDS.3879, BI_S3_assembly.RAST.CDS.3879_mRNA, BI_S3_assembly.RAST.CDS.3382, BI_S3_assembly.RAST.CDS.3382_mRNA, BI_S3_assembly.RAST.CDS.3570, BI_S3_assembly.RAST.CDS.3120, BI_S3_assembly.RAST.CDS.3120_mRNA, BI_S3_assembly.RAST.CDS.4223, BI_S3_assembly.RAST.CDS.200, BI_S3_assembly.RAST.CDS.200_mRNA, BI_S3_assembly.RAST.CDS.431, BI_S3_assembly.RAST.CDS.431_mRNA, BI_S3_assembly.RAST.CDS.706, BI_S3_assembly.RAST.CDS.706_mRNA, BI_S3_assembly.RAST.CDS.4177, BI_S3_assembly.RAST.CDS.4177_mRNA, BI_S3_assembly.RAST.CDS.1014, BI_S3_assembly.RAST.CDS.1014_mRNA, BI_S3_assembly.RAST.CDS.382, BI_S3_assembly.RAST.CDS.201, BI_S3_assembly.RAST.CDS.201_mRNA, BI_S3_assembly.RAST.CDS.1162, BI_S3_assembly.RAST.CDS.1162_mRNA, BI_S3_assembly.RAST.CDS.3654, BI_S3_assembly.RAST.CDS.3654_mRNA, BI_S3_assembly.RAST.CDS.1117, BI_S3_assembly.RAST.CDS.1117_mRNA, BI_S3_assembly.RAST.CDS.191, BI_S3_assembly.RAST.CDS.191_mRNA